A KEGG organism pathway
Organism: Chlorobium phaeobacteroides DSM 266 (Prokaryotes > Bacteria > Chlorobiota > Chlorobium)
Derived from the reference map by orthology, which does not show that the pathway is active here.

Interactions and regulation (reference wiring, genes placed by orthology)
Key: -> activation, -| inhibition, => induced expression, =| repressed expression, --- binding, -+- dissociation, ..> indirect effect, -/- lost interaction, ... state change.
Cpha266_1956 [cqsA] is linked to Cpha266_0165 [cqsS]/Cpha266_1801 [cqsS]/Cpha266_1957 [cqsS] via CAI-1

Genes
Cpha266_1956: aminotransferase, class I and II [K10915; EC 2.3.-.-]
Cpha266_0165: multi-sensor hybrid histidine kinase [K10916; EC 2.7.13.3, 3.1.3.-]
Cpha266_1801: integral membrane sensor hybrid histidine kinase [K10916; EC 2.7.13.3, 3.1.3.-]
Cpha266_1957: multi-sensor hybrid histidine kinase [K10916; EC 2.7.13.3, 3.1.3.-]
Cpha266_1856: anthranilate synthase, component I [K01657; EC 4.1.3.27]
Cpha266_2037: anthranilate synthase, component II [K01658; EC 4.1.3.27]
Cpha266_1090: 3-deoxy-D-arabinoheptulosonate-7-phosphate synthase [K01626; EC 2.5.1.54]
Cpha266_0194: Fructose-bisphosphate aldolase [K08321; EC 2.3.1.245]
Cpha266_2002: Fructose-bisphosphate aldolase [K08321; EC 2.3.1.245]
Cpha266_1682: amino acid/amide ABC transporter substrate-binding protein, HAAT family [K01999]
Cpha266_1683: amino acid/amide ABC transporter membrane protein 1, HAAT family [K01997]
Cpha266_1684: amino acid/amide ABC transporter membrane protein 2, HAAT family / amino acid/amide ABC transporter ATP-binding protein 1, HAAT family [K01995]
Cpha266_1685: amino acid/amide ABC transporter ATP-binding protein 2, HAAT family [K01996]
Cpha266_1519: AMP-dependent synthetase and ligase [K01897; EC 6.2.1.3]
Cpha266_2588: AMP-dependent synthetase and ligase [K01897; EC 6.2.1.3]
Cpha266_0944: 5-amino-6-(5-phosphoribosylamino)uracil reductase / diaminohydroxyphosphoribosylaminopyrimidine deaminase [K11752; EC 3.5.4.26, 1.1.1.193]
Cpha266_0775: RND efflux system, outer membrane lipoprotein, NodT family [K18139]
Cpha266_1562: RND efflux system, outer membrane lipoprotein, NodT family [K18139]
Cpha266_0567: extracellular solute-binding protein, family 5 [K02035]
Cpha266_1789: extracellular solute-binding protein, family 5 [K02035]
Cpha266_0568: binding-protein-dependent transport systems inner membrane component [K02033]
Cpha266_1676: binding-protein-dependent transport systems inner membrane component [K02034]
Cpha266_0879: oligopeptide/dipeptide ABC transporter, ATPase subunit [K02031]
Cpha266_0555: oligopeptide/dipeptide ABC transporter, ATPase subunit [K02032]
Cpha266_2740: protein translocase subunit yidC [K03217]
Cpha266_0033: protein-export membrane protein SecD [K12257]
Cpha266_0227: protein translocase subunit secE/sec61 gamma [K03073]
Cpha266_0931: protein translocase subunit secG [K03075]
Cpha266_2403: protein translocase subunit secY/sec61 alpha [K03076]
Cpha266_2458: protein translocase subunit yajC [K03210]
Cpha266_1266: protein translocase subunit secA [K03070; EC 7.4.2.8]
Cpha266_0337: signal recognition particle-docking protein FtsY [K03110]
Cpha266_1525: signal recognition particle subunit FFH/SRP54 (srp54) [K03106; EC 3.6.5.4]

This pathway is Quorum sensing - Chlorobium phaeobacteroides DSM 266.
KEGG pathway cph02024
Class: Cellular Processes > Cellular community - prokaryotes

Quorum sensing (QS) is a regulatory system that allows bacteria to share information about cell density and adjust gene expression accordingly. All QS bacteria produce and release chemical signal molecules called autoinducers (AIs) that increase in concentration as a function of cell density. The most commonly studied AIs belong to one of the following three categories: acylated homoserine lactones, also referred to as AI-1, used by Gram-negative bacteria; peptide signals, used by Gram-positive bacteria; and AI-2, used by both Gram-negative and Gram-positive bacteria. QS can be divided into at least 4 steps: production of AIs by the bacterial cell; release of AIs, either actively or passively, into the surrounding environment; recognition of AIs by specific receptors; and leading to changes in gene regulation once they exceed a threshold concentration. The processes controlled by QS include virulence, competence, conjugation, antibiotic production, motility, sporulation, and biofilm formation.
